One subsystem of Gut microbiome atlas model msp_0585, a genome-scale metabolic model of Methanobrevibacter smithii 1 (metagenomic species pangenome msp_0585): 13 reactions.
The model file names no subsystems; reactions are grouped by the subsystem or pathway that their identifiers have in BiGG, VMH, KEGG or MetaCyc, so a group may be only a fragment of its pathway.

- 2 NADP + CoA + Mevalonic acid <=> 2 NADPH + 2 H+ + HMG-CoA in the cytosol. (R)-Mevalonate:NADP+ oxidoreductase (CoA acylating) (EC 1.1.1.34), no gene assigned.
- ATP + Mevalonic acid => ADP + 5-phosphomevalonate in the cytosol. ATP:(R)-mevalonate 5-phosphotransferase (EC 2.7.1.36), no gene assigned.
- ATP + 5-phosphomevalonate <=> ADP + 5-diphosphomevalonate in the cytosol. ATP:(R)-5-phosphomevalonate phosphotransferase (EC 2.7.4.2), no gene assigned.
- ATP + 5-diphosphomevalonate => ADP + Phosphate + CO2 + Isopentenyldiphosphate in the cytosol. ATP:(R)-5-diphosphomevalonate carboxy-lyase (dehydrating) (EC 4.1.1.33), no gene assigned.
- Isopentenyldiphosphate <=> DMAPP in the cytosol. Isopentenyl-diphosphate delta3-delta2-isomerase (EC 5.3.3.2), no gene assigned.
- Isopentenyldiphosphate + DMAPP => PPi + Geranyldiphosphate in the cytosol. Dimethylallyl-diphosphate:isopentenyl-diphosphate (EC 2.5.1.1, 2.5.1.10, 2.5.1.29), no gene assigned.
- Isopentenyldiphosphate + Geranyldiphosphate => PPi + Farnesyldiphosphate in the cytosol. Geranyl-diphosphate:isopentenyl-diphosphate geranyltrans-transferase (EC 2.5.1.1, 2.5.1.10, 2.5.1.29), no gene assigned.
- Isopentenyldiphosphate + Farnesyldiphosphate => PPi + Geranylgeranyl diphosphate in the cytosol. trans,trans-Farnesyl-diphosphate:isopentenyl-diphosphate (EC 2.5.1.29), no gene assigned.
- 8 Isopentenyldiphosphate + Farnesyldiphosphate => 8 PPi + Bactoprenyl diphosphate in the cytosol. Undecaprenyl diphosphate synthase (EC 2.5.1.31), no gene assigned.
- CTP + 2-C-methyl-D-erythritol4-phosphate <=> PPi + 4--cytidine5-diphospho-2-C-methyl-D-erythritol in the cytosol. CTP: 2-C-Methyl-D-erythritol 4-phosphate cytidylyltransferase (EC 2.7.7.60), no gene assigned.
- CMP + 2-C-methyl-D-erythritol2-4-cyclodiphosphate => 2-phospho-4--cytidine5-diphospho-2-C-methyl-D-erythritol in the cytosol. 2-Phospho-4-(cytidine 5'-diphospho)-2-C-methyl-D-erythritol (EC 4.6.1.12), no gene assigned.
- NADPH + H+ + 1-Hydroxy-2-methyl-2-butenyl 4-diphosphate => H2O + NADP + Isopentenyldiphosphate in the cytosol. isopentenyl-diphosphate:NAD(P)+ oxidoreductase (EC 1.17.1.2), no gene assigned.
- NADH + H+ + 1-Hydroxy-2-methyl-2-butenyl 4-diphosphate => H2O + NAD + DMAPP in the cytosol. 1-hydroxy-2-methyl-2-(E)-butenyl 4-diphosphate reductase (dmpp) (EC 1.17.1.2), no gene assigned.

Subsystem: Terpenoid backbone biosynthesis